One subsystem of Path2Models BMID000000142233, a genome-scale metabolic model of Escherichia coli O150:H5 (strain SE15): 44 reactions and 15 genes.
The model assigns no subsystems; reactions are grouped by the KEGG pathway of their KEGG reaction, so a group may be only a fragment of its pathway. Arrows are two-way because the pipeline did not curate directions.

1. R07765, EC 1.3.1.93
   H(+) + NADH(2-) + (2E)-Octadecenoyl-[acp] <-> Octadecanoyl-[acyl-carrier protein] + NAD(+)  (intracellular)
   Genes: ECSF_1272

2. Hexadecanoyl-[acyl-carrier protein]:malonyl-CoA C-acyltransferase(decarboxylating, oxoacyl- and enoyl-reducing), EC 1.3.1.9, 2.3.1.86
   H(+) + NADH(2-) + trans-Hexadec-2-enoyl-[acp] <-> NAD(+) + palmitoyl-[acyl-carrier protein]  (intracellular)
   Genes: ECSF_1272

3. R07762, EC 2.3.1.179, 2.3.1.199, 2.3.1.41
   CO(2) + 3-Oxostearoyl-[acp] + holo-[acyl-carrier protein] <-> carboxyacetyl-[acyl-carrier protein] + palmitoyl-[acyl-carrier protein]  (intracellular)
   Genes: ECSF_0994 or ECSF_2200

4. Hexadecanoyl-[acyl-carrier protein:malonyl-CoA C-acyltransferase(decarboxylating, oxoacyl- and enoyl-reducing and thioester-hydrolysing), EC 1.3.1.10, 2.3.1.85
   H(+) + trans-Hexadec-2-enoyl-[acp] + NADPH <-> NADP(+) + palmitoyl-[acyl-carrier protein]  (intracellular)
   Genes: ECSF_1272

5. R07763, EC 1.1.1.100
   H(+) + 3-Oxostearoyl-[acp] + NADPH <-> 3-Hydroxyoctadecanoyl-[acp] + NADP(+)  (intracellular)
   Genes: ECSF_0992

6. R07764, EC 4.2.1.134
   H2O + (2E)-Octadecenoyl-[acp] <-> 3-Hydroxyoctadecanoyl-[acp]  (intracellular)
   Genes: ECSF_0195

7. (3R)-3-Hydroxypalmitoyl-[acyl-carrier-protein]:NADP+ oxidoreductase, EC 1.1.1.100, 2.3.1.85, 2.3.1.86
   H(+) + 3-oxopalmitoyl-[acyl-carrier protein] + NADPH <-> (3R)-3-Hydroxypalmitoyl-[acyl-carrier protein] + NADP(+)  (intracellular)
   Genes: ECSF_0992

8. (3R)-3-Hydroxypalmitoyl-[acyl-carrier-protein] hydro-lyase, EC 2.3.1.85, 2.3.1.86, 4.2.1.59, 4.2.1.61
   H2O + trans-Hexadec-2-enoyl-[acp] <-> (3R)-3-Hydroxypalmitoyl-[acyl-carrier protein]  (intracellular)
   Genes: ECSF_0195 or ECSF_0868

9. (3R)-3-Hydroxytetradecanoyl-[acyl-carrier-protein]:NADP+ oxidoreductase, EC 1.1.1.100, 2.3.1.85, 2.3.1.86
   H(+) + 3-Oxotetradecanoyl-[acp] + NADPH <-> (3R)-3-Hydroxytetradecanoyl-[acyl-carrier protein] + NADP(+)  (intracellular)
   Genes: ECSF_0992

10. (3R)-3-Hydroxypalmitoyl-[acyl-carrier-protein] hydro-lyase, EC 2.3.1.85, 2.3.1.86, 4.2.1.59, 4.2.1.61
   H2O + trans-Tetradec-2-enoyl-[acp] <-> (3R)-3-Hydroxytetradecanoyl-[acyl-carrier protein]  (intracellular)
   Genes: ECSF_0195 or ECSF_0868

11. (3R)-3-Hydroxydodecanoyl-[acyl-carrier-protein]:NADP+ oxidoreductase, EC 1.1.1.100, 2.3.1.85, 2.3.1.86
   H(+) + 3-Oxododecanoyl-[acp] + NADPH <-> (R)-3-Hydroxydodecanoyl-[acp] + NADP(+)  (intracellular)
   Genes: ECSF_0992

12. (3R)-3-Hydroxybutanoyl-[acyl-carrier-protein] hydro-lyase, EC 2.3.1.85, 2.3.1.86, 4.2.1.58, 4.2.1.59, 4.2.1.60, 4.2.1.61
   H2O + trans-Dodec-2-enoyl-[acp] <-> (R)-3-Hydroxydodecanoyl-[acp]  (intracellular)
   Genes: ECSF_0195 or ECSF_0868

13. (3R)-3-Hydroxydecanoyl-[acyl-carrier-protein]:NADP+ oxidoreductase, EC 1.1.1.100, 2.3.1.85, 2.3.1.86
   H(+) + 3-Oxodecanoyl-[acp] + NADPH <-> (3R)-3-Hydroxydecanoyl-[acyl-carrier protein] + NADP(+)  (intracellular)
   Genes: ECSF_0992

14. (3R)-3-Hydroxybutanoyl-[acyl-carrier-protein] hydro-lyase, EC 2.3.1.85, 2.3.1.86, 4.2.1.58, 4.2.1.59, 4.2.1.60, 4.2.1.61
   H2O + trans-Dec-2-enoyl-[acp] <-> (3R)-3-Hydroxydecanoyl-[acyl-carrier protein]  (intracellular)
   Genes: ECSF_0195 or ECSF_0868

15. (3R)-3-Hydroxyoctanoyl-[acyl-carrier-protein]:NADP+ oxidoreductase, EC 1.1.1.100, 2.3.1.85, 2.3.1.86
   H(+) + 3-Oxooctanoyl-[acp] + NADPH <-> (3R)-3-Hydroxyoctanoyl-[acyl-carrier protein] + NADP(+)  (intracellular)
   Genes: ECSF_0992

16. (3R)-3-Hydroxybutanoyl-[acyl-carrier-protein] hydro-lyase, EC 2.3.1.85, 2.3.1.86, 4.2.1.58, 4.2.1.59, 4.2.1.61
   H2O + trans-Oct-2-enoyl-[acp] <-> (3R)-3-Hydroxyoctanoyl-[acyl-carrier protein]  (intracellular)
   Genes: ECSF_0195 or ECSF_0868

17. (3R)-3-Hydroxyhexanoyl-[acyl-carrier-protein]:NADP+ oxidoreductase, EC 1.1.1.100, 2.3.1.85, 2.3.1.86
   H(+) + 3-Oxohexanoyl-[acp] + NADPH <-> (R)-3-Hydroxyhexanoyl-[acp] + NADP(+)  (intracellular)
   Genes: ECSF_0992

18. (3R)-3-Hydroxybutanoyl-[acyl-carrier-protein] hydro-lyase, EC 2.3.1.85, 2.3.1.86, 4.2.1.58, 4.2.1.59
   H2O + trans-Hex-2-enoyl-[acp] <-> (R)-3-Hydroxyhexanoyl-[acp]  (intracellular)
   Genes: ECSF_0195 or ECSF_0868

19. (3R)-3-Hydroxybutanoyl-[acyl-carrier protein]:NADP+ oxidoreductase, EC 1.1.1.100, 2.3.1.85, 2.3.1.86
   H(+) + acetoacetyl-[acyl-carrier protein] + NADPH <-> NADP(+) + (3R)-3-Hydroxybutanoyl-[acyl-carrier protein]  (intracellular)
   Genes: ECSF_0992

20. (3R)-3-Hydroxybutanoyl-[acyl-carrier-protein] hydro-lyase, EC 4.2.1.58, 4.2.1.59
   H2O + But-2-enoyl-[acyl-carrier protein] <-> (3R)-3-Hydroxybutanoyl-[acyl-carrier protein]  (intracellular)
   Genes: ECSF_0195 or ECSF_0868

21. Tetradecanoyl-[acyl-carrier protein]:malonyl-CoA C-acyltransferase(decarboxylating, oxoacyl- and enoyl-reducing and thioester-hydrolysing), EC 1.3.1.10, 2.3.1.85
   H(+) + trans-Tetradec-2-enoyl-[acp] + NADPH <-> NADP(+) + myristoyl-[acyl-carrier protein]  (intracellular)
   Genes: ECSF_1272

22. Tetradecanoyl-[acyl-carrier protein]:malonyl-[acyl-carrier-protein] C-acyltransferase (decarboxylating), EC 2.3.1.179, 2.3.1.180, 2.3.1.41, 2.3.1.85, 2.3.1.86
   CO(2) + 3-oxopalmitoyl-[acyl-carrier protein] + holo-[acyl-carrier protein] <-> carboxyacetyl-[acyl-carrier protein] + myristoyl-[acyl-carrier protein]  (intracellular)
   Genes: ECSF_0994 or ECSF_2200

23. Acyl-[acyl-carrier-protein]:malonyl-[acyl-carrier-protein] C-acyltransferase (decarboxylating), EC 2.3.1.179, 2.3.1.180, 2.3.1.41, 2.3.1.85, 2.3.1.86
   acetyl-[acyl-carrier protein] + carboxyacetyl-[acyl-carrier protein] <-> acetoacetyl-[acyl-carrier protein] + CO(2) + holo-[acyl-carrier protein]  (intracellular)
   Genes: ECSF_0990 or ECSF_1206 or ECSF_2200 or ECSF_0994

24. acetyl-CoA:[acyl-carrier-protein] S-acetyltransferase, EC 2.3.1.179, 2.3.1.180, 2.3.1.38, 2.3.1.41, 2.3.1.85, 2.3.1.86
   CoA + acetyl-[acyl-carrier protein] <-> acetyl-CoA(4-) + holo-[acyl-carrier protein]  (intracellular)
   Genes: ECSF_0990 or ECSF_1206

25. dodecanoyl-[acyl-carrier-protein]:malonyl-[acyl-carrier-protein] C-acyltransferase (decarboxylating), EC 2.3.1.179, 2.3.1.180, 2.3.1.41, 2.3.1.85, 2.3.1.86
   CO(2) + 3-Oxotetradecanoyl-[acp] + holo-[acyl-carrier protein] <-> carboxyacetyl-[acyl-carrier protein] + a dodecanoyl-[acp]  (intracellular)
   Genes: ECSF_0994 or ECSF_2200

26. Dodecanoyl-[acyl-carrier protein]:malonyl-CoA C-acyltransferase(decarboxylating, oxoacyl- and enoyl-reducing), EC 1.3.1.9, 2.3.1.86
   H(+) + NADH(2-) + trans-Dodec-2-enoyl-[acp] <-> a dodecanoyl-[acp] + NAD(+)  (intracellular)
   Genes: ECSF_1272

27. Dodecanoyl-[acyl-carrier protein]: malonyl-CoA C-acyltransferase(decarboxylating, oxoacyl- and enoyl-reducing and thioester-hydrolysing), EC 1.3.1.10, 2.3.1.85
   H(+) + trans-Dodec-2-enoyl-[acp] + NADPH <-> NADP(+) + a dodecanoyl-[acp]  (intracellular)
   Genes: ECSF_1272

28. Dodecanoyl-[acyl-carrier-protein] hydrolase, EC 3.1.2.14, 3.1.2.21
   H2O + a dodecanoyl-[acp] <-> H(+) + laurate + holo-[acyl-carrier protein]  (intracellular)

29. Decanoyl-[acyl-carrier protein]:malonyl-[acyl-carrier-protein] C-acyltransferase (decarboxylating), EC 2.3.1.179, 2.3.1.180, 2.3.1.41, 2.3.1.85, 2.3.1.86
   CO(2) + 3-Oxododecanoyl-[acp] + holo-[acyl-carrier protein] <-> decanoyl-[acyl-carrier protein] + carboxyacetyl-[acyl-carrier protein]  (intracellular)
   Genes: ECSF_0994 or ECSF_2200

30. Decanoyl-[acyl-carrier protein]:malonyl-CoA C-acyltransferase(decarboxylating, oxoacyl- and enoyl-reducing), EC 1.3.1.9, 2.3.1.86
   H(+) + NADH(2-) + trans-Dec-2-enoyl-[acp] <-> decanoyl-[acyl-carrier protein] + NAD(+)  (intracellular)
   Genes: ECSF_1272

31. Decanoyl-[acyl-carrier protein]:malonyl-CoA C-acyltransferase(decarboxylating, oxoacyl- and enoyl-reducing and thioester-hydrolysing), EC 1.3.1.10, 2.3.1.85
   H(+) + trans-Dec-2-enoyl-[acp] + NADPH <-> decanoyl-[acyl-carrier protein] + NADP(+)  (intracellular)
   Genes: ECSF_1272

32. Octanoyl-[acyl-carrier protein]:malonyl-CoA C-acyltransferase(decarboxylating, oxoacyl- and enoyl-reducing and thioester-hydrolysing), EC 1.3.1.10, 2.3.1.85
   H(+) + trans-Oct-2-enoyl-[acp] + NADPH <-> NADP(+) + octanoyl-[acyl-carrier protein]  (intracellular)
   Genes: ECSF_1272

33. Hexanoyl-[acyl-carrier protein]:oxoacyl- and enoyl-reducing and thioester-hydrolysing), EC 1.3.1.10, 2.3.1.85
   H(+) + trans-Hex-2-enoyl-[acp] + NADPH <-> Hexanoyl-[acp] + NADP(+)  (intracellular)
   Genes: ECSF_1272

34. hexanoyl-[acyl-carrier protein]:malonyl-[acyl-carrier-protein] C-acyltransferase (decarboxylating), EC 2.3.1.179, 2.3.1.180, 2.3.1.41, 2.3.1.85, 2.3.1.86
   CO(2) + 3-Oxooctanoyl-[acp] + holo-[acyl-carrier protein] <-> carboxyacetyl-[acyl-carrier protein] + Hexanoyl-[acp]  (intracellular)
   Genes: ECSF_0994 or ECSF_2200

35. Hexanoyl-[acyl-carrier protein]:malonyl-CoA C-acyltransferase(decarboxylating, oxoacyl- and enoyl-reducing), EC 1.3.1.9, 2.3.1.86
   H(+) + NADH(2-) + trans-Hex-2-enoyl-[acp] <-> Hexanoyl-[acp] + NAD(+)  (intracellular)
   Genes: ECSF_1272

36. Tetradecanoyl-[acyl-carrier protein]:malonyl-CoA C-acyltransferase(decarboxylating, oxoacyl- and enoyl-reducing), EC 1.3.1.9, 2.3.1.86
   H(+) + NADH(2-) + trans-Tetradec-2-enoyl-[acp] <-> myristoyl-[acyl-carrier protein] + NAD(+)  (intracellular)
   Genes: ECSF_1272

37. Octanoyl-[acyl-carrier protein]:malonyl-CoA C-acyltransferase(decarboxylating, oxoacyl- and enoyl-reducing), EC 1.3.1.9, 2.3.1.86
   H(+) + NADH(2-) + trans-Oct-2-enoyl-[acp] <-> NAD(+) + octanoyl-[acyl-carrier protein]  (intracellular)
   Genes: ECSF_1272

38. Butyryl-[acyl-carrier protein]:malonyl-CoA C-acyltransferase(decarboxylating, oxoacyl- and enoyl-reducing), EC 1.3.1.9, 2.3.1.86
   H(+) + NADH(2-) + But-2-enoyl-[acyl-carrier protein] <-> Butyryl-[acp] + NAD(+)  (intracellular)
   Genes: ECSF_1272

39. butyryl-[acyl-carrier protein]:malonyl-[acyl-carrier-protein] C-acyltransferase (decarboxylating), EC 2.3.1.179, 2.3.1.180, 2.3.1.41, 2.3.1.85, 2.3.1.86
   CO(2) + 3-Oxohexanoyl-[acp] + holo-[acyl-carrier protein] <-> carboxyacetyl-[acyl-carrier protein] + Butyryl-[acp]  (intracellular)
   Genes: ECSF_0994 or ECSF_2200

40. Butyryl-[acyl-carrier protein]:malonyl-CoA C-acyltransferase(decarboxylating, oxoacyl- and enoyl-reducing and thioester-hydrolysing), EC 1.3.1.10
   H(+) + But-2-enoyl-[acyl-carrier protein] + NADPH <-> Butyryl-[acp] + NADP(+)  (intracellular)
   Genes: ECSF_1272

41. Octanoyl-[acyl-carrier protein]:malonyl-[acyl-carrier-protein] C-acyltransferase (decarboxylating), EC 2.3.1.179, 2.3.1.180, 2.3.1.41, 2.3.1.85, 2.3.1.86
   CO(2) + 3-Oxodecanoyl-[acp] + holo-[acyl-carrier protein] <-> carboxyacetyl-[acyl-carrier protein] + octanoyl-[acyl-carrier protein]  (intracellular)
   Genes: ECSF_0994 or ECSF_2200

42. Malonyl-CoA:[acyl-carrier-protein] S-malonyltransferase, EC 2.3.1.0, 2.3.1.39, 2.3.1.85, 2.3.1.86
   CoA + carboxyacetyl-[acyl-carrier protein] <-> malonyl-CoA(5-) + holo-[acyl-carrier protein]  (intracellular)
   Genes: ECSF_0991

43. Acetyl-CoA:carbon-dioxide ligase (ADP-forming), EC 6.4.1.2
   H(+) + malonyl-CoA(5-) + ADP + phosphate <-> acetyl-CoA(4-) + ATP + bicarbonate  (intracellular)
   Genes: ECSF_0200 or ECSF_2193 or ECSF_3079 or ECSF_3080

44. Palmitate:CoA ligase (AMP-forming), EC 6.2.1.12, 6.2.1.3
   diphosphate(3-) + AMP + palmitoyl-CoA <-> palmitate + CoA + ATP  (intracellular)
   Genes: ECSF_1661 or MetaCyc_GIA0_1691_MONOMER

Subsystem: Fatty acid biosynthesis